One subsystem of Shewanella_sediminis_HAW-EB3_SEED_model (yw595/SEED), a genome-scale metabolic model of Shewanella sediminis: 16 reactions and 22 genes.

1. (S)-malate:NAD+ oxidoreductase, EC 1.1.1.299, 1.1.1.37
   NAD + L-Malate ⇌ NADH + Oxaloacetate + H+  (cytosol)
   Genes: peg.1008

2. Citrate oxaloacetate-lyase ((pro-3S)-CH2COO- -> acetyl-CoA), EC 2.3.3.3
   H2O + Acetyl-CoA + Oxaloacetate → CoA + H+ + Citrate  (cytosol)
   Genes: peg.3012

3. citrate hydro-lyase, EC 4.2.1.3
   Citrate ⇌ Isocitrate  (cytosol)
   Genes: peg.456

4. Isocitrate:NADP+ oxidoreductase (decarboxylating), EC 1.1.1.42
   NADP + Isocitrate ⇌ NADPH + H+ + Oxalosuccinate  (cytosol)
   Genes: peg.2010

5. Oxalosuccinate:NADP+ oxidoreductase (decarboxylating), EC 1.1.1.42
   H+ + Oxalosuccinate → CO2 + 2-Oxoglutarate  (cytosol)
   Genes: peg.2010

6. 2-oxoglutarate synthase (rev), EC 1.2.7.3
   CO2 + H+ + Succinyl-CoA + Reducedferredoxin ⇌ CoA + 2-Oxoglutarate + Oxidizedferredoxin  (cytosol)
   Genes: peg.1129 and peg.1130

7. 2-Oxoglutarate:Thiamin diphosphate 2-oxidoreductase(decarboxylating, EC 1.2.4.2
   2-Oxoglutarate + TPP + H+ → CO2 + 3-Carboxy-1-hydroxypropyl-ThPP  (cytosol)
   Genes: peg.3007

8. 3-Carboxy-1-hydroxypropyl-ThPP:lipoamde, EC 1.2.4.2
   Lipoamide + 3-Carboxy-1-hydroxypropyl-ThPP ⇌ TPP + S-Succinyldihydrolipoamide  (cytosol)
   Genes: peg.3007

9. succinyl-CoA:enzyme N6-(dihydrolipoyl)lysine S-succinyltransferase, EC 2.3.1.61
   Succinyl-CoA + Dihydrolipoamide ⇌ CoA + S-Succinyldihydrolipoamide  (cytosol)
   Genes: peg.3006

10. Isocitrate:NAD+ oxidoreductase (decarboxylating), EC 1.1.1.41
   NAD + Isocitrate → NADH + CO2 + 2-Oxoglutarate  (cytosol)
   Genes: peg.3534

11. isocitrate hydro-lyase, EC 4.2.1.3
   Isocitrate ⇌ H2O + cis-Aconitate  (cytosol)
   Genes: peg.456

12. citrate hydro-lyase, EC 4.2.1.3
   Citrate ⇌ H2O + cis-Aconitate  (cytosol)
   Genes: peg.456

13. (S)-Malate hydro-lyase, EC 4.2.1.2
   L-Malate ⇌ H2O + Fumarate  (cytosol)
   Genes: (peg.2529) or (peg.740)

14. Succinate:(acceptor) oxidoreductase, EC 1.3.99.1
   FAD + Succinate ⇌ Fumarate + FADH2  (cytosol)
   Genes: (peg.3008 and peg.3009 and peg.3010 and peg.3011) or (peg.4126) or (peg.4377 and peg.4378) or (peg.730)

15. Succinate:CoA ligase (ADP-forming), EC 6.2.1.5
   ATP + CoA + Succinate ⇌ ADP + Phosphate + Succinyl-CoA  (cytosol)
   Genes: peg.3004 and peg.3005

16. Dihydrolipoamide:NAD+ oxidoreductase, EC 1.8.1.4
   NAD + Dihydrolipoamide ⇌ NADH + H+ + Lipoamide  (cytosol)
   Genes: peg.451

Subsystem: TCA Cycle